Aminobenzoate degradation in Escherichia coli KTE144
Subsystem of AGORA2 Escherichia coli KTE144, a genome-scale metabolic model of Escherichia coli KTE144, version 2.01. It holds 6 reactions and 8 genes.

- 4-hydroxybenzoate + H+ <=> CO2 + Phenol in the cytosol. 4 hydroxybenzoate carboxy lyase phenol forming, encoded by A1YY_RS02295.
- 4-nitrophenyl phosphate(2-) + H2O => H+ + phosphate + 4-Hydroxynitrobenzene, p-Nitrophenol in the cytosol. 4-Nitrophenyl phosphate phosphohydrolase (EC 3.1.3.1, 3.1.3.2, 3.1.3.41), encoded by (A1YY_RS21400 or WP_001599453.1) or (WP_000114248.1 or WP_000985546.1).
- anthranilate + ATP <=> N-Adenylylanthranilate + Diphosphate in the cytosol. ATP:anthranilate N-adenylyltransferase, encoded by A1YY_RS00420.
- 4-Aminobenzoate + 2 H+ + NADPH + O2 => 4-Aminophenol + CO2 + H2O + NADP+ in the cytosol. 4-aminobenzoate,NADPH:oxygen oxidoreductase (1-hydroxylating, decarboxylating), encoded by A1YY_RS01525.
- 4-Aminobenzoate + 2 H+ + NADH + O2 => 4-Aminophenol + CO2 + H2O + NAD+ in the cytosol. 4-aminobenzoate,NADH:oxygen oxidoreductase (1-hydroxylating, decarboxylating), encoded by A1YY_RS01525.
- Benzamide + H2O => benzoate + Ammonium in the cytosol. Acylamide aminohydrolase (EC 3.5.1.4), encoded by A1YY_RS22070.

Genes: A1YY_RS02295, A1YY_RS21400, WP_001599453.1, WP_000114248.1, WP_000985546.1, A1YY_RS00420, A1YY_RS01525, A1YY_RS22070